Cardiolipin Biosynthesis CL(a-13:0/i-21:0/i-13:0/i-20:0)[rac] (SMP0529195)

Organism: Mus musculus
Category: Metabolite Pathway / Metabolic

Summary
Cardiolipin (CL) is an important component of the inner mitochondrial membrane where it constitutes about 20% of the total lipid composition. It is essential for the optimal function of numerous enzymes that are involved in mitochondrial energy metabolism (Wikipedia). Cardiolipin biosynthesis occurs mainly in the mitochondria, but there also exists an alternative synthesis route for CDP-diacylglycerol that takes place in the endoplasmic reticulum. This second route may supplement this pathway. All membrane-localized enzymes are coloured dark green in the image. First, dihydroxyacetone phosphate (or glycerone phosphate) from glycolysis is used by the cytosolic enzyme glycerol-3-phosphate dehydrogenase [NAD(+)] to synthesize sn-glycerol 3-phosphate. Second, the mitochondrial outer membrane enzyme glycerol-3-phosphate acyltransferase esterifies an acyl-group to the sn-1 position of sn-glycerol 3-phosphate to form 1-acyl-sn-glycerol 3-phosphate (lysophosphatidic acid or LPA). Third, the enzyme 1-acyl-sn-glycerol-3-phosphate acyltransferase converts LPA into phosphatidic acid (PA or 1,2-diacyl-sn-glycerol 3-phosphate) by esterifying an acyl-group to the sn-2 position of the glycerol backbone. PA is then transferred to the inner mitochondrial membrane to continue cardiolipin synthesis. Fourth, magnesium-dependent phosphatidate cytidylyltransferase catalyzes the conversion of PA into CDP-diacylglycerol. Fifth, CDP-diacylglycerol--glycerol-3-phosphate 3-phosphatidyltransferase synthesizes phosphatidylglycerophosphate (PGP). Sixth, phosphatidylglycerophosphatase and protein-tyrosine phosphatase dephosphorylates PGP to form phosphatidylglycerol (PG). Last, cardiolipin synthase catalyzes the synthesis of cardiolipin by transferring a phosphatidyl group from a second CDP-diacylglycerol to PG. It requires a divalent metal cation cofactor.

Reactions among these elements
1. Dihydroxyacetone phosphate + NADH => Glycerol 3-phosphate + NAD; catalyst: Glycerol-3-phosphate dehydrogenase [NAD(+)], cytoplasmic (Gpd1)
2. Anteisotridecanoyl-CoA + Glycerol 3-phosphate => Coenzyme A + LysoPA(a-13:0/0:0); catalyst: Glycerol-3-phosphate acyltransferase
3. LysoPA(a-13:0/0:0) + Isoheneicosanoyl-CoA => PA(a-13:0/i-21:0) + Coenzyme A; catalyst: 1-Acyl-sn-glycerol-3-phosphate acyltransferase epsilon
4. Cytidine triphosphate + PA(a-13:0/i-21:0) => Pyrophosphate + CDP-DG(a-13:0/i-21:0); catalyst: Phosphatidate cytidylyltransferase 2
5. CDP-DG(a-13:0/i-21:0) + Glycerol 3-phosphate => PGP(a-13:0/i-21:0) + Cytidine monophosphate; catalyst: CDP-diacylglycerol--glycerol-3-phosphate 3-phosphatidyltransferase, mitochondrial

Proteins
Glycerol-3-phosphate dehydrogenase [NAD(+)], cytoplasmic (Gpd1, P13707); Glycerol-3-phosphate dehydrogenase [NAD(+)], cytoplasmic (Gpd1, Q5DTS5); 1-Acyl-sn-glycerol-3-phosphate acyltransferase epsilon (Agpat5, Q9D1E8); 1-acyl-sn-glycerol-3-phosphate acyltransferase epsilon (Agpat5, Q8CGN6); Phosphatidate cytidylyltransferase 2 (Cds2, Q99L43); Phosphatidate cytidylyltransferase 2 (Cds2, Q6NSU1); CDP-diacylglycerol--glycerol-3-phosphate 3-phosphatidyltransferase, mitochondrial (Pgs1, Q8BHF7); CDP-diacylglycerol--glycerol-3-phosphate 3-phosphatidyltransferase, mitochondrial (Pgs1, Q8R4R7); Phosphatidylglycerophosphatase and protein-tyrosine phosphatase 1 (Ptpmt1, Q66GT5); Phosphatidylglycerophosphatase and protein-tyrosine phosphatase 1 (Ptpmt1, Q9D622); Glycerol-3-phosphate acyltransferase; Cardiolipin synthase

Genes in the diagram
Gpam, Crls1

Metabolites
Anteisotridecanoyl-CoA; CDP-DG(a-13:0/i-21:0); CDP-DG(i-13:0/i-20:0); Coenzyme A; Cytidine monophosphate; Cytidine triphosphate; Dihydroxyacetone phosphate; Glycerol 3-phosphate; Hydrogen Ion; Isoheneicosanoyl-CoA; LysoPA(a-13:0/0:0); NAD; NADH; PA(a-13:0/i-21:0); PG(16:0/16:0); PGP(a-13:0/i-21:0); Phosphate; Pyrophosphate; Water

References
PMID 3027100, PMID 3755721, PMID 3015943, PMID 1721057, PMID 16682971, PMID 16141072